Folate metabolism in Enterococcus faecium E3346
Subsystem of AGORA2 Enterococcus faecium E3346, a genome-scale metabolic model of Enterococcus faecium E3346, version 2.01. It holds 11 reactions and 12 genes.

reaction | equation | compartment | EC | gene rule | PMID
DAPMDH: Meso-diaminopimelate D-dehydrogenase | meso-2,6-Diaminoheptanedioate + H2O + NADP+ ⇌ H+ + L-2-Amino-6-oxopimelate + NADPH + Ammonium | cytosol | 1.4.1.16 | 1138925.3.1209.peg | -
DHFS: dihydrofolate synthase | ATP + Dihydropteroate + L-glutamate → ADP + 7,8-Dihydrofolate + H+ + phosphate | cytosol | 6.3.2.12 | 1138925.3.1700_11_19.peg | -
DHFOR2: dihydrofolate reductase | 7,8-Dihydrofolate + NADP+ ⇌ Folate + NADPH | cytosol | 1.5.1.3 | OKQ_RS06575 or OKQ_RS09510 or OKQ_RS09780 | -
DHFR: Dihydrofolate Reductase | 7,8-Dihydrofolate + H+ + NADPH ⇌ NADP+ + 5,6,7,8-Tetrahydrofolate | cytosol | 1.5.1.3 | 1138925.3.693_12.peg or 1138925.3.752_12.peg or 1138925.3.84_12.peg | -
FPGS_tm: TetrahydrofolateL-glutamate gamma-ligase (ADP-forming) | ATP + L-glutamate + 5,6,7,8-Tetrahydrofolate → ADP + H+ + phosphate + Tetrahydrofolyl-[Glu](2) | cytosol | 6.3.2.17 | 1138925.3.1700_11_19.peg | -
FTHFL: Formate-Tetrahydrofolate Ligase | ATP + Formate + 5,6,7,8-Tetrahydrofolate → 10-Formyltetrahydrofolate + ADP + phosphate | cytosol | 6.3.2.17 | OKQ_RS07665 | -
FPGS7: Folylpolyglutamate Synthetase (10Fthf) | 10-Formyltetrahydrofolate + ATP + 4 L-glutamate → 10-formyltetrahydrofolate-[Glu](5) + ADP + 3 H2O + H+ + phosphate | cytosol | 6.3.2.17 | OKQ_RS14545 and OKQ_RS14545 | -
MTHFC: Methenyltetrahydrofolate Cyclohydrolase | H2O + 5,10-Methenyltetrahydrofolate ⇌ 10-Formyltetrahydrofolate + H+ | cytosol | 3.5.4.9 | OKQ_RS07665 or (OKQ_RS14965 and OKQ_RS14965) | -
FTHFCL: 5-Formethyltetrahydrofolate Cyclo-Ligase | 5-formyltetrahydrofolate(2-) + ATP → ADP + 5,10-Methenyltetrahydrofolate + phosphate | cytosol | 6.3.3.2 | OKQ_RS09485 | -
MTHFD: Methylenetetrahydrofolate Dehydrogenase (NADP) | 5,10-Methylenetetrahydrofolate + NADP+ ⇌ 5,10-Methenyltetrahydrofolate + NADPH | cytosol | 1.5.1.5 | OKQ_RS14965 and OKQ_RS14965 | -
METFR: methylenetetrahydrofolate reductase NADPH2 | 5-Methyltetrahydrofolate + NADP+ ⇌ 2 H+ + 5,10-Methylenetetrahydrofolate + NADPH | cytosol | 1.5.1.20 | - | -